# Viral life cycle - HIV-1 - Aeromonas sp. CU5
KEGG pathway aem03250
Organism: Aeromonas sp. CU5 (Prokaryotes > Bacteria > other Gammaproteobacteria > Aeromonas)
Projected from a reference pathway through KEGG orthologs, so not all of it need apply to this organism.
Class: Genetic Information Processing > Information processing in viruses

## Genes
* CK911_01550: peptidylprolyl isomerase [K03767; EC 5.2.1.8]
